One subsystem of OptFlux repository model iJO1366, a genome-scale metabolic model of Escherichia coli str. K-12 substr. MG1655: 9 reactions and 8 genes.

1. Aminoacetone:oxygen oxidoreductase(deaminating)(flavin-containing), EC 1.4.3.21, 1.4.3.4, 1.4.3.6
   Aminoacetone + H2O + O2 -> Hydrogen peroxide + Methylglyoxal + Ammonium  (cytoplasm)

2. aldose reductase (methylglyoxal), EC 1.1.1, 1.1.1.-
   H+ + Methylglyoxal + NADPH -> Acetol + NADP+  (cytoplasm)
   Genes: dkgA or dkgB or yeaE or gpr

3. glyoxalase III, EC 4.2.1.130
   H2O + Methylglyoxal -> H+ + D-Lactate  (cytoplasm)

4. D-Lactaldehyde:NAD+ 1-oxidoreductase, EC 1.1.1.21
   H+ + Methylglyoxal + NADH -> D-Lactaldehyde + NAD+  (cytoplasm)
   Genes: gldA

5. lacaldehyde reductase (R-propane-1,2-diol forming), EC 1.1.1.77
   H+ + D-Lactaldehyde + NADH <-> (R)-Propane-1,2-diol + NAD+  (cytoplasm)

6. L-Lactaldehyde:NADP+ 1-oxidoreductase, EC 1.1.1.21
   H+ + Methylglyoxal + NADPH -> L-Lactaldehyde + NADP+  (cytoplasm)

7. lactoylglutathione lyase, EC 4.4.1.5
   Reduced glutathione + Methylglyoxal -> (R)-S-Lactoylglutathione  (cytoplasm)
   Genes: gloA

8. hydroxyacylglutathione hydrolase, EC 3.1.2.6
   H2O + (R)-S-Lactoylglutathione -> Reduced glutathione + H+ + D-Lactate  (cytoplasm)
   Genes: gloB

9. methylglyoxal synthase, EC 4.2.3.3
   Dihydroxyacetone phosphate -> Methylglyoxal + Phosphate  (cytoplasm)
   Genes: mgsA

Genes: dkgA, dkgB, yeaE, gpr, gloB, gldA, gloA, mgsA

Subsystem: Methylglyoxal Metabolism